Redox Metabolism in an organism or community that the file does not name
Subsystem of SRR9206123.asm1 (Gibbons-Lab/2021_microbiome_course_data), a genome-scale metabolic model of an organism or community that the file does not name. It holds 4 reactions and 4 genes.
The model file names no subsystems; reactions are grouped by the subsystem or pathway that their identifiers have in BiGG, VMH, KEGG or MetaCyc, so a group may be only a fragment of its pathway.

- 2 H+ [cytosol] + Menaquinol 8 [cytosol] + 0.5 O2 [cytosol] => H2O [cytosol] + 2 H+ [extracellular space] + Menaquinone 8 [cytosol]. CYTBD2, encoded by k141_2_145 and k141_42_70.
- Ethanolamine + Reduced FMN + O2 => Acetaldehyde + FMN C17H19N4O9P + Nitrite + 6 H+ in the cytosol. Nitronate Monooxygenase, encoded by k141_25_20.
- Carboxymycobactin T (R=8 carbon, final carbon is carboxyl group) [cytosol] + Iron (Fe3+) [extracellular space] => Iron(III) chelated carboxymycobactin T (R=8 carbon, final carbon is carboxyl group) [cytosol]. CMCBTFL, encoded by k141_58_153.
- Iron(III) chelated carboxymycobactin T (R=8 carbon, final carbon is carboxyl group) => Carboxymycobactin T (R=8 carbon, final carbon is carboxyl group) + Iron (Fe3+) + H+ in the cytosol. CMCBTFU, encoded by k141_58_153.